MAGs_co_5657 (ParkinsonLab/ChickenGIT_modeling): erythritol biosynthesis I
Organism: an organism or community that the file does not name
4 reactions and 1 gene.

- NADP + Ethanol <=> H+ + NADPH + Acetaldehyde in the cytosol. Ethanol:NADP+ oxidoreductase (EC 1.1.1.2), encoded by MAGs_co_5657_fna12_348_1598.
- NADP + Glycerol <=> H+ + NADPH + D-Glyceraldehyde in the cytosol. Glycerol:NADP+ oxidoreductase (EC 1.1.1.2), encoded by MAGs_co_5657_fna12_348_1598.
- NADP + Tryptophol <=> H+ + NADPH + Indoleacetaldehyde in the cytosol. indole-3-ethanol:NADP+ oxidoreductase (EC 1.1.1.2), encoded by MAGs_co_5657_fna12_348_1598.
- NADP + 6-Hydroxyhexanoate <=> H+ + NADPH + 6-Oxohexanoate in the cytosol. 6-Hydroxyhexanoate:NADP+ oxidoreductase (EC 1.1.1.2), encoded by MAGs_co_5657_fna12_348_1598.